Glycerophospholipid metabolism in Acinetobacter baumannii ATCC 17978 (part 1 of 2)
Subsystem of AGORA2 Acinetobacter baumannii ATCC 17978, a genome-scale metabolic model of Acinetobacter baumannii ATCC 17978, version 2.01. It holds 181 reactions and 25 genes.

1. 14-methyl-hexa-decanoyl-ACP[acyl-carrier-protein] transferase, EC 2.3.1.180
   14-methyl-hexa-decanoyl-ACP + CoA <=> acyl carrier protein + fa12coa,Anteiso-C17:0 CoA Anteisoheptadecanoyl-CoA  (cytosol)
   Genes: Acinetobacter_baumannii_ATCC_17978__.RAST.CDS.2189 or Acinetobacter_baumannii_ATCC_17978__.RAST.CDS.2858
   MetaNetX MNXR53361

2. 2-methylbutanoyl-CoA[acyl-carrier-protein] transferase, EC 2.3.1.180
   2-methylbutanoyl-CoA(4-) + acyl carrier protein <=> 2-methylbutanoyl-ACP,2-methylbutyryl-ACP + CoA  (cytosol)
   Genes: Acinetobacter_baumannii_ATCC_17978__.RAST.CDS.2858 or Acinetobacter_baumannii_ATCC_17978__.RAST.CDS.2189
   MetaNetX MNXR53357

3. 12-methyl-tetra-decanoyl-ACP[acyl-carrier-protein] transferase, EC 2.3.1.180
   12-methyl-tetra-decanoyl-ACP + CoA <=> acyl carrier protein + fa4coa,Anteiso-C15:0 CoA Anteisopentadecanoyl-CoA  (cytosol)
   Genes: Acinetobacter_baumannii_ATCC_17978__.RAST.CDS.2858 or Acinetobacter_baumannii_ATCC_17978__.RAST.CDS.2189
   MetaNetX MNXR53360

4. 2-methylpropionyl-CoA[acyl-carrier-protein] transferase, EC 2.3.1.180
   acyl carrier protein + isobutyryl-CoA(4-) <=> 2-methylpropionyl-ACP,isobutyryl-ACP + CoA  (cytosol)
   Genes: Acinetobacter_baumannii_ATCC_17978__.RAST.CDS.2858 or Acinetobacter_baumannii_ATCC_17978__.RAST.CDS.2189
   MetaNetX MNXR53359

5. 14-methyl-pentadecanoyl-ACP[acyl-carrier-protein] transferase, EC 2.3.1.180
   14-methyl-pentadecanoyl-ACP + CoA <=> acyl carrier protein + fa6coa,Iso-C16:0 CoA Isohexadecanoyl-CoA  (cytosol)
   Genes: Acinetobacter_baumannii_ATCC_17978__.RAST.CDS.2189 or Acinetobacter_baumannii_ATCC_17978__.RAST.CDS.2858
   MetaNetX MNXR53365

6. 15-methyl-hexa-decanoyl-ACP[acyl-carrier-protein] transferase, EC 2.3.1.180
   15-methyl-hexa-decanoyl-ACP + CoA <=> acyl carrier protein + fa11coa, Iso-C17:0 CoA Isoheptadecanoyl-CoA  (cytosol)
   Genes: Acinetobacter_baumannii_ATCC_17978__.RAST.CDS.2189 or Acinetobacter_baumannii_ATCC_17978__.RAST.CDS.2858
   MetaNetX MNXR53363

7. 13-methyl-tetra-decanoyl-ACP[acyl-carrier-protein] transferase, EC 2.3.1.180
   13-methyl-tetra-decanoyl-ACP + CoA <=> acyl carrier protein + fa3coa,Iso-C15:0 CoA Isopentadecanoyl-CoA  (cytosol)
   Genes: Acinetobacter_baumannii_ATCC_17978__.RAST.CDS.2858 or Acinetobacter_baumannii_ATCC_17978__.RAST.CDS.2189
   MetaNetX MNXR53362

8. 12-methyl-tridecanoyl-ACP[acyl-carrier-protein] transferase, EC 2.3.1.180
   12-methyl-tridecanoyl-ACP + CoA <=> acyl carrier protein + fa1coa,Iso-C14:0 CoA Isotetradecanoyl-CoA  (cytosol)
   Genes: Acinetobacter_baumannii_ATCC_17978__.RAST.CDS.2189 or Acinetobacter_baumannii_ATCC_17978__.RAST.CDS.2858
   MetaNetX MNXR53364

9. 3-methylbutanoyl-CoA[acyl-carrier-protein] transferase, EC 2.3.1.180
   acyl carrier protein + Isovaleryl-CoA <=> 3-methylbutanoyl-ACP,isovaleryl-ACP + CoA  (cytosol)
   Genes: Acinetobacter_baumannii_ATCC_17978__.RAST.CDS.2858 or Acinetobacter_baumannii_ATCC_17978__.RAST.CDS.2189
   MetaNetX MNXR53358

10. hexadecanoyl-ACP[acyl-carrier-protein] transferase, EC 2.3.1.180
   CoA + Palmitoyl-ACP (n-C16:0ACP) <=> acyl carrier protein + Palmitoyl-CoA (n-C16:0CoA)  (cytosol)
   Genes: Acinetobacter_baumannii_ATCC_17978__.RAST.CDS.2189 or Acinetobacter_baumannii_ATCC_17978__.RAST.CDS.2858
   MetaNetX MNXR78083

11. stearyl-ACP[acyl-carrier-protein] transferase, EC 2.3.1.180
   CoA + Octadecanoyl-ACP (n-C18:0ACP) <=> acyl carrier protein + Stearoyl-CoA (n-C18:0CoA)  (cytosol)
   Genes: Acinetobacter_baumannii_ATCC_17978__.RAST.CDS.2189 or Acinetobacter_baumannii_ATCC_17978__.RAST.CDS.2858
   MetaNetX MNXR53368

12. tetradecanoyl-ACP[acyl-carrier-protein] transferase, EC 2.3.1.180
   CoA + Myristoyl-ACP (n-C14:0ACP) <=> acyl carrier protein + Tetradecanoyl-CoA (n-C14:0CoA)  (cytosol)
   Genes: Acinetobacter_baumannii_ATCC_17978__.RAST.CDS.2189 or Acinetobacter_baumannii_ATCC_17978__.RAST.CDS.2858
   MetaNetX MNXR53366

13. myristoyl-1-acylglycerol-3-phosphate O-acyltransferase, EC 2.3.1.51
   1-tetradecanoyl-sn-glycerol 3-phosphate + Tetradecanoyl-CoA (n-C14:0CoA) => CoA + 1,2-ditetradecanoyl-sn-glycerol 3-phosphate  (cytosol)
   Genes: Acinetobacter_baumannii_ATCC_17978__.RAST.CDS.547 or Acinetobacter_baumannii_ATCC_17978__.RAST.CDS.774
   MetaNetX MNXR94333

14. CDP-diacylglycerol synthetase (n-C14:0), EC 2.7.7.41
   CTP + H+ + 1,2-ditetradecanoyl-sn-glycerol 3-phosphate => CDP-1,2-ditetradecanoylglycerol + Diphosphate  (cytosol)
   Genes: Acinetobacter_baumannii_ATCC_17978__.RAST.CDS.3431
   MetaNetX MNXR82152

15. Phosphatidylglycerol synthase (n-C14:0), EC 2.7.8.5
   CDP-1,2-ditetradecanoylglycerol + Glycerol 3-phosphate => CMP + H+ + Phosphatidylglycerophosphate (ditetradecanoyl, n-C14:0)  (cytosol)
   Genes: Acinetobacter_baumannii_ATCC_17978__.RAST.CDS.1743
   MetaNetX MNXR69693

16. phosphatidylglycerol phosphate phosphatase (n-C14:0), EC 3.1.3.27
   H2O + Phosphatidylglycerophosphate (ditetradecanoyl, n-C14:0) => Phosphatidylglycerol (ditetradecanoyl, n-C14:0) + phosphate  (cytosol)
   Genes: Acinetobacter_baumannii_ATCC_17978__.RAST.CDS.1516
   MetaNetX MNXR94243

17. myristoyl-cardiolipin synthase, EC 2.7.8.-
   2 Phosphatidylglycerol (ditetradecanoyl, n-C14:0) <=> cardiolipin (tetratetradecanoyl, n-C14:0) + Glycerol  (cytosol)
   Genes: Acinetobacter_baumannii_ATCC_17978__.RAST.CDS.773
   MetaNetX MNXR94338

18. palmitoyl-cardiolipin synthase, EC 2.7.8.-
   2 Phosphatidylglycerol (dihexadecanoyl, n-C16:0) <=> cardiolipin (tetrahexadecanoyl, n-C16:0) + Glycerol  (cytosol)
   Genes: Acinetobacter_baumannii_ATCC_17978__.RAST.CDS.773
   MetaNetX MNXR80553

19. stearoyl-cardiolipin synthase, EC 2.7.8.-
   2 Phosphatidylglycerol (dioctadecanoyl, n-C18:0) <=> cardiolipin (tetraoctadecanoyl, n-C18:0) + Glycerol  (cytosol)
   Genes: Acinetobacter_baumannii_ATCC_17978__.RAST.CDS.773
   MetaNetX MNXR80555

20. anteisopentadecanoyl-cardiolipin synthase, EC 2.7.8.-
   2 Phosphatidylglycerol (12-methyl-tetradecanoyl, anteiso-C15) <=> cardiolipin (12-methyl-tetradecanoyl, anteiso-C15) + Glycerol  (cytosol)
   Genes: Acinetobacter_baumannii_ATCC_17978__.RAST.CDS.773
   MetaNetX MNXR80560

21. anteisoheptadecanoyl-cardiolipin synthase, EC 2.7.8.-
   2 Phosphatidylglycerol (14-methyl-hexadecanoyl, anteiso-C17) <=> cardiolipin (14-methyl-hexadecanoyl, anteiso-C17) + Glycerol  (cytosol)
   Genes: Acinetobacter_baumannii_ATCC_17978__.RAST.CDS.773
   MetaNetX MNXR80557

22. isotetradecanoyl-cardiolipin synthase, EC 2.7.8.-
   2 Phosphatidylglycerol (12-methyltridecanoyl, iso-C14) <=> cardiolipin (12-methyl-tridecanoyl, iso-C14) + Glycerol  (cytosol)
   Genes: Acinetobacter_baumannii_ATCC_17978__.RAST.CDS.773
   MetaNetX MNXR80558

23. isopentadecanoyl-cardiolipin synthase, EC 2.7.8.-
   2 Phosphatidylglycerol (13-methyltetradecanoyl, iso-C15) <=> cardiolipin (13-methyl-tetradecanoyl, iso-C15) + Glycerol  (cytosol)
   Genes: Acinetobacter_baumannii_ATCC_17978__.RAST.CDS.773
   MetaNetX MNXR80559

24. isohexadecanoyl-cardiolipin synthase, EC 2.7.8.-
   2 Phosphatidylglycerol (14-methylpentadecanoyl, iso-C16) <=> cardiolipin (14-methyl-pentadecanoyl, iso-C16) + Glycerol  (cytosol)
   Genes: Acinetobacter_baumannii_ATCC_17978__.RAST.CDS.773
   MetaNetX MNXR80561

25. isoheptadecanoyl-cardiolipin synthase, EC 2.7.8.-
   2 Phosphatidylglycerol (15-methyl-hexadecanoyl, iso-C17) <=> cardiolipin (15-methyl-hexadecanoyl, iso-C17) + Glycerol  (cytosol)
   Genes: Acinetobacter_baumannii_ATCC_17978__.RAST.CDS.773
   MetaNetX MNXR80556

26. Glycerol Kinase, EC 2.7.1.30
   ATP + Glycerol => ADP + Glycerol 3-phosphate + H+  (cytosol)
   Genes: Acinetobacter_baumannii_ATCC_17978__.RAST.CDS.462
   Rhea 21647; KEGG R00847; MetaNetX MNXR100348

27. glycerol-3-phosphate acyltransferase (C12:0), EC 2.3.1.15
   Dodecanoyl-ACP (n-C12:0ACP) + Glycerol 3-phosphate => 1-acyl-sn-glycerol 3-phosphate(2-) + acyl carrier protein  (cytosol)
   Genes: Acinetobacter_baumannii_ATCC_17978__.RAST.CDS.872
   MetaNetX MNXR55513

28. 1-tetradecanoyl-sn-glycerol 3-phosphate O-acyltransferase (n-C12:0), EC 2.3.1.51
   1-acyl-sn-glycerol 3-phosphate(2-) + Dodecanoyl-ACP (n-C12:0ACP) => acyl carrier protein + 1,2-didodecanoyl-sn-glycerol 3-phosphate  (cytosol)
   Genes: Acinetobacter_baumannii_ATCC_17978__.RAST.CDS.774 or Acinetobacter_baumannii_ATCC_17978__.RAST.CDS.547
   MetaNetX MNXR68311

29. CDP-diacylglycerol synthetase (n-C12:0), EC 2.7.7.41
   CTP + H+ + 1,2-didodecanoyl-sn-glycerol 3-phosphate => CDP-1,2-didodecanoylglycerol + Diphosphate  (cytosol)
   Genes: Acinetobacter_baumannii_ATCC_17978__.RAST.CDS.3431
   MetaNetX MNXR68647

30. Phosphatidylglycerol synthase (n-C12:0), EC 2.7.8.5
   CDP-1,2-didodecanoylglycerol + Glycerol 3-phosphate => CMP + H+ + Phosphatidylglycerophosphate (didodecanoyl, n-C12:0)  (cytosol)
   Genes: Acinetobacter_baumannii_ATCC_17978__.RAST.CDS.1743
   MetaNetX MNXR69692

31. phosphatidylglycerol phosphate phosphatase (n-C14:0), EC 3.1.3.27
   H2O + Phosphatidylglycerophosphate (didodecanoyl, n-C12:0) => Phosphatidylglycerol (didodecanoyl, n-C12:0) + phosphate  (cytosol)
   Genes: Acinetobacter_baumannii_ATCC_17978__.RAST.CDS.1516
   MetaNetX MNXR69680

32. Phosphatidylserine syntase (n-C12:0), EC 2.7.8.8
   CDP-1,2-didodecanoylglycerol + L-serine => CMP + H+ + phosphatidylserine (didodecanoyl, n-C12:0)  (cytosol)
   Genes: Acinetobacter_baumannii_ATCC_17978__.RAST.CDS.799
   MetaNetX MNXR69812

33. Phosphatidylserine decarboxylase (n-C12:0), EC 4.1.1.65
   H+ + phosphatidylserine (didodecanoyl, n-C12:0) => CO2 + phosphatidylethanolamine (didodecanoyl, n-C12:0)  (cytosol)
   Genes: Acinetobacter_baumannii_ATCC_17978__.RAST.CDS.1530
   MetaNetX MNXR84034

34. Lysophospholipase L1 (2-acylglycerophosphotidate, n-C12:0), EC 3.1.1.5
   1-acyl-sn-glycerol 3-phosphate(2-) + H2O => laurate + Glycerol 3-phosphate + H+  (cytosol)
   Genes: Acinetobacter_baumannii_ATCC_17978__.RAST.CDS.3610 or Acinetobacter_baumannii_ATCC_17978__.RAST.CDS.3551 or Acinetobacter_baumannii_ATCC_17978__.RAST.CDS.128 or Acinetobacter_baumannii_ATCC_17978__.RAST.CDS.89
   MetaNetX MNXR3269

35. glycerol-3-phosphate acyltransferase (C14:0), EC 2.3.1.15
   Glycerol 3-phosphate + Myristoyl-ACP (n-C14:0ACP) => 1-tetradecanoyl-sn-glycerol 3-phosphate + acyl carrier protein  (cytosol)
   Genes: Acinetobacter_baumannii_ATCC_17978__.RAST.CDS.872
   MetaNetX MNXR69065

36. 1-tetradecanoyl-sn-glycerol 3-phosphate O-acyltransferase (n-C14:0), EC 2.3.1.51
   1-tetradecanoyl-sn-glycerol 3-phosphate + Myristoyl-ACP (n-C14:0ACP) => acyl carrier protein + 1,2-ditetradecanoyl-sn-glycerol 3-phosphate  (cytosol)
   Genes: Acinetobacter_baumannii_ATCC_17978__.RAST.CDS.547 or Acinetobacter_baumannii_ATCC_17978__.RAST.CDS.774
   MetaNetX MNXR81582

37. Lysophospholipase L1 (2-acylglycerophosphotidate, n-C14:0), EC 3.1.1.5
   1-tetradecanoyl-sn-glycerol 3-phosphate + H2O => Glycerol 3-phosphate + H+ + tetradecanoate (n-C14:0)  (cytosol)
   Genes: Acinetobacter_baumannii_ATCC_17978__.RAST.CDS.3551 or Acinetobacter_baumannii_ATCC_17978__.RAST.CDS.3610 or Acinetobacter_baumannii_ATCC_17978__.RAST.CDS.128 or Acinetobacter_baumannii_ATCC_17978__.RAST.CDS.89
   MetaNetX MNXR3270

38. glycerol-3-phosphate acyltransferase (C14:1), EC 2.3.1.15
   Glycerol 3-phosphate + cis-tetradec-7-enoyl-[acyl-carrier protein] (n-C14:1) => 1-tetradec-7-enoyl-sn-glycerol 3-phosphate + acyl carrier protein  (cytosol)
   Genes: Acinetobacter_baumannii_ATCC_17978__.RAST.CDS.872
   MetaNetX MNXR69066

39. 1-tetradec-7-enoyl-sn-glycerol 3-phosphate O-acyltransferase (n-C14:1), EC 2.3.1.51
   1-tetradec-7-enoyl-sn-glycerol 3-phosphate + cis-tetradec-7-enoyl-[acyl-carrier protein] (n-C14:1) => acyl carrier protein + 1,2-ditetradec-7-enoyl-sn-glycerol 3-phosphate  (cytosol)
   Genes: Acinetobacter_baumannii_ATCC_17978__.RAST.CDS.774 or Acinetobacter_baumannii_ATCC_17978__.RAST.CDS.547
   MetaNetX MNXR68313

40. CDP-diacylglycerol synthetase (n-C14:1), EC 2.7.7.41
   CTP + H+ + 1,2-ditetradec-7-enoyl-sn-glycerol 3-phosphate => CDP-1,2-ditetradec-7-enoylglycerol + Diphosphate  (cytosol)
   Genes: Acinetobacter_baumannii_ATCC_17978__.RAST.CDS.3431
   MetaNetX MNXR68649

41. Phosphatidylglycerol synthase (n-C14:1), EC 2.7.8.5
   CDP-1,2-ditetradec-7-enoylglycerol + Glycerol 3-phosphate => CMP + H+ + Phosphatidylglycerophosphate (ditetradec-7-enoyl, n-C14:1)  (cytosol)
   Genes: Acinetobacter_baumannii_ATCC_17978__.RAST.CDS.1743
   MetaNetX MNXR69694

42. phosphatidylglycerol phosphate phosphatase (n-C14:1), EC 3.1.3.27
   H2O + Phosphatidylglycerophosphate (ditetradec-7-enoyl, n-C14:1) => Phosphatidylglycerol (ditetradec-7-enoyl, n-C14:1) + phosphate  (cytosol)
   Genes: Acinetobacter_baumannii_ATCC_17978__.RAST.CDS.1516
   MetaNetX MNXR94244

43. Phosphatidylserine syntase (n-C14:1), EC 2.7.8.8
   CDP-1,2-ditetradec-7-enoylglycerol + L-serine => CMP + H+ + phosphatidylserine (ditetradec-7-enoyl, n-C14:1)  (cytosol)
   Genes: Acinetobacter_baumannii_ATCC_17978__.RAST.CDS.799
   MetaNetX MNXR69814

44. Phosphatidylserine decarboxylase (n-C14:1), EC 4.1.1.65
   H+ + phosphatidylserine (ditetradec-7-enoyl, n-C14:1) => CO2 + phosphatidylethanolamine (ditetradec-7-enoyl, n-C14:1)  (cytosol)
   Genes: Acinetobacter_baumannii_ATCC_17978__.RAST.CDS.1530
   MetaNetX MNXR94266

45. Lysophospholipase L1 (2-acylglycerophosphotidate, n-C14:1), EC 3.1.1.5
   1-tetradec-7-enoyl-sn-glycerol 3-phosphate + H2O => Glycerol 3-phosphate + H+ + tetradecenoate (n-C14:1)  (cytosol)
   Genes: Acinetobacter_baumannii_ATCC_17978__.RAST.CDS.128 or Acinetobacter_baumannii_ATCC_17978__.RAST.CDS.89 or Acinetobacter_baumannii_ATCC_17978__.RAST.CDS.3551 or Acinetobacter_baumannii_ATCC_17978__.RAST.CDS.3610
   MetaNetX MNXR69333

46. glycerol-3-phosphate acyltransferase (C16:0), EC 2.3.1.15
   Glycerol 3-phosphate + Palmitoyl-ACP (n-C16:0ACP) => 1-hexadecanoyl-sn-glycerol 3-phosphate + acyl carrier protein  (cytosol)
   Genes: Acinetobacter_baumannii_ATCC_17978__.RAST.CDS.872
   MetaNetX MNXR69067

47. palmitoyl-1-acylglycerol-3-phosphate O-acyltransferase, EC 2.3.1.51
   1-hexadecanoyl-sn-glycerol 3-phosphate + Palmitoyl-CoA (n-C16:0CoA) => CoA + 1,2-dihexadecanoyl-sn-glycerol 3-phosphate  (cytosol)
   Genes: Acinetobacter_baumannii_ATCC_17978__.RAST.CDS.547 or Acinetobacter_baumannii_ATCC_17978__.RAST.CDS.774
   MetaNetX MNXR94332

48. CDP-diacylglycerol synthetase (n-C16:0), EC 2.7.7.41
   CTP + H+ + 1,2-dihexadecanoyl-sn-glycerol 3-phosphate => CDP-1,2-dihexadecanoylglycerol + Diphosphate  (cytosol)
   Genes: Acinetobacter_baumannii_ATCC_17978__.RAST.CDS.3431
   MetaNetX MNXR82153

49. Phosphatidylglycerol synthase (n-C16:0), EC 2.7.8.5
   CDP-1,2-dihexadecanoylglycerol + Glycerol 3-phosphate => CMP + H+ + Phosphatidylglycerophosphate (dihexadecanoyl, n-C16:0)  (cytosol)
   Genes: Acinetobacter_baumannii_ATCC_17978__.RAST.CDS.1743
   MetaNetX MNXR69695

50. phosphatidylglycerol phosphate phosphatase (n-C16:0), EC 3.1.3.27
   H2O + Phosphatidylglycerophosphate (dihexadecanoyl, n-C16:0) => Phosphatidylglycerol (dihexadecanoyl, n-C16:0) + phosphate  (cytosol)
   Genes: Acinetobacter_baumannii_ATCC_17978__.RAST.CDS.1516
   MetaNetX MNXR69683

51. Phosphatidylserine syntase (n-C16:0), EC 2.7.8.8
   CDP-1,2-dihexadecanoylglycerol + L-serine => CMP + H+ + phosphatidylserine (dihexadecanoyl, n-C16:0)  (cytosol)
   Genes: Acinetobacter_baumannii_ATCC_17978__.RAST.CDS.799
   MetaNetX MNXR69815

52. Phosphatidylserine decarboxylase (n-C16:0), EC 4.1.1.65
   H+ + phosphatidylserine (dihexadecanoyl, n-C16:0) => CO2 + phosphatidylethanolamine (dihexadecanoyl, n-C16:0)  (cytosol)
   Genes: Acinetobacter_baumannii_ATCC_17978__.RAST.CDS.1530
   MetaNetX MNXR69804

53. 1-hexadecanoyl-sn-glycerol 3-phosphate O-acyltransferase (n-C16:0), EC 2.3.1.51
   1-hexadecanoyl-sn-glycerol 3-phosphate + Palmitoyl-ACP (n-C16:0ACP) => acyl carrier protein + 1,2-dihexadecanoyl-sn-glycerol 3-phosphate  (cytosol)
   Genes: Acinetobacter_baumannii_ATCC_17978__.RAST.CDS.774 or Acinetobacter_baumannii_ATCC_17978__.RAST.CDS.547
   MetaNetX MNXR81583

54. Lysophospholipase L1 (2-acylglycerophosphotidate, n-C16:0), EC 3.1.1.5
   1-hexadecanoyl-sn-glycerol 3-phosphate + H2O => Glycerol 3-phosphate + H+ + Hexadecanoate (n-C16:0)  (cytosol)
   Genes: Acinetobacter_baumannii_ATCC_17978__.RAST.CDS.3551 or Acinetobacter_baumannii_ATCC_17978__.RAST.CDS.3610 or Acinetobacter_baumannii_ATCC_17978__.RAST.CDS.89 or Acinetobacter_baumannii_ATCC_17978__.RAST.CDS.128
   MetaNetX MNXR69334

55. glycerol-3-phosphate acyltransferase (C16:1), EC 2.3.1.15
   Glycerol 3-phosphate + cis-hexadec-9-enoyl-[acyl-carrier protein] (n-C16:1) => 1-hexadec-9-enoyl-sn-glycerol 3-phosphate + acyl carrier protein  (cytosol)
   Genes: Acinetobacter_baumannii_ATCC_17978__.RAST.CDS.872
   MetaNetX MNXR82925

56. 1-hexadec-7-enoyl-sn-glycerol 3-phosphate O-acyltransferase (n-C16:1), EC 2.3.1.51
   1-hexadec-9-enoyl-sn-glycerol 3-phosphate + cis-hexadec-9-enoyl-[acyl-carrier protein] (n-C16:1) => acyl carrier protein + 1,2-dihexadec-9-enoyl-sn-glycerol 3-phosphate  (cytosol)
   Genes: Acinetobacter_baumannii_ATCC_17978__.RAST.CDS.547 or Acinetobacter_baumannii_ATCC_17978__.RAST.CDS.774
   MetaNetX MNXR81585

57. CDP-diacylglycerol synthetase (n-C16:1), EC 2.7.7.41
   CTP + H+ + 1,2-dihexadec-9-enoyl-sn-glycerol 3-phosphate => CDP-1,2-dihexadec-9-enoylglycerol + Diphosphate  (cytosol)
   Genes: Acinetobacter_baumannii_ATCC_17978__.RAST.CDS.3431
   MetaNetX MNXR68652

58. Phosphatidylglycerol synthase (n-C16:1), EC 2.7.8.5
   CDP-1,2-dihexadec-9-enoylglycerol + Glycerol 3-phosphate => CMP + H+ + Phosphatidylglycerophosphate (dihexadec-9-enoyl, n-C16:1)  (cytosol)
   Genes: Acinetobacter_baumannii_ATCC_17978__.RAST.CDS.1743
   MetaNetX MNXR69697

59. phosphatidylglycerol phosphate phosphatase (n-C16:1), EC 3.1.3.27
   H2O + Phosphatidylglycerophosphate (dihexadec-9-enoyl, n-C16:1) => Phosphatidylglycerol (dihexadec-9-enoyl, n-C16:1) + phosphate  (cytosol)
   Genes: Acinetobacter_baumannii_ATCC_17978__.RAST.CDS.1516
   MetaNetX MNXR69685

60. Phosphatidylserine syntase (n-C16:1), EC 2.7.8.8
   CDP-1,2-dihexadec-9-enoylglycerol + L-serine => CMP + H+ + phosphatidylserine (dihexadec-9-enoyl, n-C16:1)  (cytosol)
   Genes: Acinetobacter_baumannii_ATCC_17978__.RAST.CDS.799
   MetaNetX MNXR69816

61. Phosphatidylserine decarboxylase (n-C16:1), EC 4.1.1.65
   H+ + phosphatidylserine (dihexadec-9-enoyl, n-C16:1) => CO2 + phosphatidylethanolamine (dihexadec-9enoyl, n-C16:1)  (cytosol)
   Genes: Acinetobacter_baumannii_ATCC_17978__.RAST.CDS.1530
   MetaNetX MNXR84036

62. Lysophospholipase L1 (2-acylglycerophosphotidate, n-C16:1), EC 3.1.1.5
   1-hexadec-9-enoyl-sn-glycerol 3-phosphate + H2O => Glycerol 3-phosphate + H+ + Hexadecenoate (n-C16:1)  (cytosol)
   Genes: Acinetobacter_baumannii_ATCC_17978__.RAST.CDS.3610 or Acinetobacter_baumannii_ATCC_17978__.RAST.CDS.3551 or Acinetobacter_baumannii_ATCC_17978__.RAST.CDS.89 or Acinetobacter_baumannii_ATCC_17978__.RAST.CDS.128
   MetaNetX MNXR80380

63. glycerol-3-phosphate acyltransferase (C18:0), EC 2.3.1.15
   Glycerol 3-phosphate + Octadecanoyl-ACP (n-C18:0ACP) => 1-octadecanoyl-sn-glycerol 3-phosphate + acyl carrier protein  (cytosol)
   Genes: Acinetobacter_baumannii_ATCC_17978__.RAST.CDS.872
   MetaNetX MNXR82926

64. stearoyl-1-acylglycerol-3-phosphate O-acyltransferase, EC 2.3.1.51
   1-octadecanoyl-sn-glycerol 3-phosphate + Stearoyl-CoA (n-C18:0CoA) => CoA + 1,2-dioctadecanoyl-sn-glycerol 3-phosphate  (cytosol)
   Genes: Acinetobacter_baumannii_ATCC_17978__.RAST.CDS.774 or Acinetobacter_baumannii_ATCC_17978__.RAST.CDS.547
   MetaNetX MNXR94334

65. CDP-diacylglycerol synthetase (n-C18:0), EC 2.7.7.41
   CTP + H+ + 1,2-dioctadecanoyl-sn-glycerol 3-phosphate => CDP-1,2-dioctadecanoylglycerol + Diphosphate  (cytosol)
   Genes: Acinetobacter_baumannii_ATCC_17978__.RAST.CDS.3431
   MetaNetX MNXR82154

66. Phosphatidylglycerol synthase (n-C18:0), EC 2.7.8.5
   CDP-1,2-dioctadecanoylglycerol + Glycerol 3-phosphate => CMP + H+ + Phosphatidylglycerophosphate (dioctadecanoyl, n-C18:0)  (cytosol)
   Genes: Acinetobacter_baumannii_ATCC_17978__.RAST.CDS.1743
   MetaNetX MNXR69698

67. phosphatidylglycerol phosphate phosphatase (n-C18:0), EC 3.1.3.27
   H2O + Phosphatidylglycerophosphate (dioctadecanoyl, n-C18:0) => Phosphatidylglycerol (dioctadecanoyl, n-C18:0) + phosphate  (cytosol)
   Genes: Acinetobacter_baumannii_ATCC_17978__.RAST.CDS.1516
   MetaNetX MNXR69686

68. Phosphatidylserine syntase (n-C18:0), EC 2.7.8.8
   CDP-1,2-dioctadecanoylglycerol + L-serine => CMP + H+ + phosphatidylserine (dioctadecanoyl, n-C18:0)  (cytosol)
   Genes: Acinetobacter_baumannii_ATCC_17978__.RAST.CDS.799
   MetaNetX MNXR69817

69. Phosphatidylserine decarboxylase (n-C18:0), EC 4.1.1.65
   H+ + phosphatidylserine (dioctadecanoyl, n-C18:0) => CO2 + phosphatidylethanolamine (dioctadecanoyl, n-C18:0)  (cytosol)
   Genes: Acinetobacter_baumannii_ATCC_17978__.RAST.CDS.1530
   MetaNetX MNXR69806

70. 1-octadecanoyl-sn-glycerol 3-phosphate O-acyltransferase (n-C18:0), EC 2.3.1.51
   1-octadecanoyl-sn-glycerol 3-phosphate + Octadecanoyl-ACP (n-C18:0ACP) => acyl carrier protein + 1,2-dioctadecanoyl-sn-glycerol 3-phosphate  (cytosol)
   Genes: Acinetobacter_baumannii_ATCC_17978__.RAST.CDS.774 or Acinetobacter_baumannii_ATCC_17978__.RAST.CDS.547
   MetaNetX MNXR81586

71. Lysophospholipase L1 (2-acylglycerophosphotidate, n-C18:0), EC 3.1.1.5
   1-octadecanoyl-sn-glycerol 3-phosphate + H2O => Glycerol 3-phosphate + H+ + octadecanoate (n-C18:0)  (cytosol)
   Genes: Acinetobacter_baumannii_ATCC_17978__.RAST.CDS.3551 or Acinetobacter_baumannii_ATCC_17978__.RAST.CDS.3610 or Acinetobacter_baumannii_ATCC_17978__.RAST.CDS.128 or Acinetobacter_baumannii_ATCC_17978__.RAST.CDS.89
   MetaNetX MNXR69336

72. glycerol-3-phosphate acyltransferase (C18:1), EC 2.3.1.15
   Glycerol 3-phosphate + cis-octadec-11-enoyl-[acyl-carrier protein] (n-C18:1) => 1-octadec-11-enoyl-sn-glycerol 3-phosphate + acyl carrier protein  (cytosol)
   Genes: Acinetobacter_baumannii_ATCC_17978__.RAST.CDS.872
   MetaNetX MNXR82928

73. 1-octadec-7-enoyl-sn-glycerol 3-phosphate O-acyltransferase (n-C18:1), EC 2.3.1.51
   1-octadec-11-enoyl-sn-glycerol 3-phosphate + cis-octadec-11-enoyl-[acyl-carrier protein] (n-C18:1) => acyl carrier protein + 1,2-dioctadec-11-enoyl-sn-glycerol 3-phosphate  (cytosol)
   Genes: Acinetobacter_baumannii_ATCC_17978__.RAST.CDS.547 or Acinetobacter_baumannii_ATCC_17978__.RAST.CDS.774
   MetaNetX MNXR81588

74. CDP-diacylglycerol synthetase (n-C18:1), EC 2.7.7.41
   CTP + H+ + 1,2-dioctadec-11-enoyl-sn-glycerol 3-phosphate => CDP-1,2-dioctadec-11-enoylglycerol + Diphosphate  (cytosol)
   Genes: Acinetobacter_baumannii_ATCC_17978__.RAST.CDS.3431
   MetaNetX MNXR68654

75. Phosphatidylglycerol synthase (n-C18:1), EC 2.7.8.5
   CDP-1,2-dioctadec-11-enoylglycerol + Glycerol 3-phosphate => CMP + H+ + Phosphatidylglycerophosphate (dioctadec-11-enoyl, n-C18:1)  (cytosol)
   Genes: Acinetobacter_baumannii_ATCC_17978__.RAST.CDS.1743
   MetaNetX MNXR69699

76. phosphatidylglycerol phosphate phosphatase (n-C18:1), EC 3.1.3.27
   H2O + Phosphatidylglycerophosphate (dioctadec-11-enoyl, n-C18:1) => Phosphatidylglycerol (dioctadec-11-enoyl, n-C18:1) + phosphate  (cytosol)
   Genes: Acinetobacter_baumannii_ATCC_17978__.RAST.CDS.1516
   MetaNetX MNXR69687

77. Phosphatidylserine syntase (n-C18:1), EC 2.7.8.8
   CDP-1,2-dioctadec-11-enoylglycerol + L-serine => CMP + H+ + phosphatidylserine (dioctadec-11-enoyl, n-C18:1)  (cytosol)
   Genes: Acinetobacter_baumannii_ATCC_17978__.RAST.CDS.799
   MetaNetX MNXR69818

78. Phosphatidylserine decarboxylase (n-C18:1), EC 4.1.1.65
   H+ + phosphatidylserine (dioctadec-11-enoyl, n-C18:1) => CO2 + phosphatidylethanolamine (dioctadec-11-enoyl, n-C18:1)  (cytosol)
   Genes: Acinetobacter_baumannii_ATCC_17978__.RAST.CDS.1530
   MetaNetX MNXR69807

79. Lysophospholipase L1 (2-acylglycerophosphotidate, n-C18:1), EC 3.1.1.5
   1-octadec-11-enoyl-sn-glycerol 3-phosphate + H2O => Glycerol 3-phosphate + H+ + octadecenoate (n-C18:1)  (cytosol)
   Genes: Acinetobacter_baumannii_ATCC_17978__.RAST.CDS.128 or Acinetobacter_baumannii_ATCC_17978__.RAST.CDS.89 or Acinetobacter_baumannii_ATCC_17978__.RAST.CDS.3551 or Acinetobacter_baumannii_ATCC_17978__.RAST.CDS.3610
   MetaNetX MNXR69337

80. anteisopentadecanoyl-glycerol-3-phosphate O-acyltransferase, EC 2.3.1.15
   fa4coa,Anteiso-C15:0 CoA Anteisopentadecanoyl-CoA + Glycerol 3-phosphate + H+ => 1-anteisopentadecanoyl-sn-glycerol 3-phosphate (12-methyl-tetradecanoyl, anteiso-C15) + CoA  (cytosol)
   Genes: Acinetobacter_baumannii_ATCC_17978__.RAST.CDS.872
   MetaNetX MNXR28666

81. anteisopentadecanoyl-1-acylglycerol-3-phosphate O-acyltransferase, EC 2.3.1.51
   1-anteisopentadecanoyl-sn-glycerol 3-phosphate (12-methyl-tetradecanoyl, anteiso-C15) + fa4coa,Anteiso-C15:0 CoA Anteisopentadecanoyl-CoA => CoA + H+ + 1,2-dianteisopentadecanoyl-sn-glycerol 3-phosphate (12-methyl-tetradecanoyl, anteiso-C15)  (cytosol)
   Genes: Acinetobacter_baumannii_ATCC_17978__.RAST.CDS.774 or Acinetobacter_baumannii_ATCC_17978__.RAST.CDS.547
   MetaNetX MNXR28675

82. anteisopentadecanoyl-phosphatidate cytidylyltransferase, EC 2.7.7.41
   CTP + H+ + 1,2-dianteisopentadecanoyl-sn-glycerol 3-phosphate (12-methyl-tetradecanoyl, anteiso-C15) => CDP-1,2-dianteisopentadecanoylglycerol (12-methyl-tetradecanoyl, anteiso-C15) + Diphosphate  (cytosol)
   Genes: Acinetobacter_baumannii_ATCC_17978__.RAST.CDS.3431
   MetaNetX MNXR80505

83. anteisopentadecanoyl-CDPdiacylglycerolsn-glycerol-3-phosphate 3-phosphatidyltransferase, EC 2.7.8.5
   CDP-1,2-dianteisopentadecanoylglycerol (12-methyl-tetradecanoyl, anteiso-C15) + Glycerol 3-phosphate => CMP + H+ + Phosphatidylglycerophosphate (12-methyl-tetradecanoyl, anteiso-C15)  (cytosol)
   Genes: Acinetobacter_baumannii_ATCC_17978__.RAST.CDS.1743
   MetaNetX MNXR28720

84. anteisopentadecanoyl-Phosphatidylglycerophosphate phosphohydrolase, EC 3.1.3.27
   H2O + Phosphatidylglycerophosphate (12-methyl-tetradecanoyl, anteiso-C15) => Phosphatidylglycerol (12-methyl-tetradecanoyl, anteiso-C15) + phosphate  (cytosol)
   Genes: Acinetobacter_baumannii_ATCC_17978__.RAST.CDS.1516
   MetaNetX MNXR28726

85. anteisopentadecanoyl-CDPdiacylglycerol-serine O-phosphatidyltransferase, EC 2.7.8.8
   CDP-1,2-dianteisopentadecanoylglycerol (12-methyl-tetradecanoyl, anteiso-C15) + L-serine => CMP + H+ + Phosphatidylserine (12-methyl-tetradecanoyl, anteiso-C15)  (cytosol)
   Genes: Acinetobacter_baumannii_ATCC_17978__.RAST.CDS.799
   MetaNetX MNXR28687

86. anteisopentadecanoyl-phosphatidylserine decarboxylase, EC 4.1.1.65
   H+ + Phosphatidylserine (12-methyl-tetradecanoyl, anteiso-C15) => CO2 + Phosphatidylethanolamine (12-methyl-tetradecanoyl, anteiso-C15)  (cytosol)
   Genes: Acinetobacter_baumannii_ATCC_17978__.RAST.CDS.1530
   MetaNetX MNXR28693

87. anteisoheptadecanoyl-glycerol-3-phosphate O-acyltransferase, EC 2.3.1.15
   fa12coa,Anteiso-C17:0 CoA Anteisoheptadecanoyl-CoA + Glycerol 3-phosphate => 1-anteisoheptadecanoyl-sn-glycerol 3-phosphate (14-methyl-hexadecanoyl, anteiso-C17) + CoA  (cytosol)
   Genes: Acinetobacter_baumannii_ATCC_17978__.RAST.CDS.872
   MetaNetX MNXR28663

88. anteisoheptadecanoyl-1-acylglycerol-3-phosphate O-acyltransferase, EC 2.3.1.51
   1-anteisoheptadecanoyl-sn-glycerol 3-phosphate (14-methyl-hexadecanoyl, anteiso-C17) + fa12coa,Anteiso-C17:0 CoA Anteisoheptadecanoyl-CoA => CoA + 1,2-dianteisoheptadecanoyl-sn-glycerol 3-phosphate (14-methyl-hexadecanoyl, anteiso-C17)  (cytosol)
   Genes: Acinetobacter_baumannii_ATCC_17978__.RAST.CDS.774 or Acinetobacter_baumannii_ATCC_17978__.RAST.CDS.547
   MetaNetX MNXR28671

89. anteisoheptadecanoyl-phosphatidate cytidylyltransferase, EC 2.7.7.41
   CTP + H+ + 1,2-dianteisoheptadecanoyl-sn-glycerol 3-phosphate (14-methyl-hexadecanoyl, anteiso-C17) => CDP-1,2-dianteisoheptadecanoylglycerol (14-methyl-hexadecanoyl, anteiso-C17) + Diphosphate  (cytosol)
   Genes: Acinetobacter_baumannii_ATCC_17978__.RAST.CDS.3431
   MetaNetX MNXR80502

90. anteisoheptadecanoyl-CDPdiacylglycerolsn-glycerol-3-phosphate 3-phosphatidyltransferase, EC 2.7.8.5
   CDP-1,2-dianteisoheptadecanoylglycerol (14-methyl-hexadecanoyl, anteiso-C17) + Glycerol 3-phosphate => CMP + H+ + Phosphatidylglycerophosphate (14-methyl-hexadecanoyl, anteiso-C17)  (cytosol)
   Genes: Acinetobacter_baumannii_ATCC_17978__.RAST.CDS.1743
   MetaNetX MNXR28717

91. anteisoheptadecanoyl-Phosphatidylglycerophosphate phosphohydrolase, EC 3.1.3.27
   H2O + Phosphatidylglycerophosphate (14-methyl-hexadecanoyl, anteiso-C17) => Phosphatidylglycerol (14-methyl-hexadecanoyl, anteiso-C17) + phosphate  (cytosol)
   Genes: Acinetobacter_baumannii_ATCC_17978__.RAST.CDS.1516
   MetaNetX MNXR28723

92. anteisoheptadecanoyl-CDPdiacylglycerol-serine O-phosphatidyltransferase, EC 2.7.8.8
   CDP-1,2-dianteisoheptadecanoylglycerol (14-methyl-hexadecanoyl, anteiso-C17) + L-serine => CMP + H+ + Phosphatidylserine (14-methyl-hexadecanoyl, anteiso-C17)  (cytosol)
   Genes: Acinetobacter_baumannii_ATCC_17978__.RAST.CDS.799
   MetaNetX MNXR28684

93. anteisoheptadecanoyl-phosphatidylserine decarboxylase, EC 4.1.1.65
   H+ + Phosphatidylserine (14-methyl-hexadecanoyl, anteiso-C17) => CO2 + Phosphatidylethanolamine (14-methyl-hexadecanoyl, anteiso-C17)  (cytosol)
   Genes: Acinetobacter_baumannii_ATCC_17978__.RAST.CDS.1530
   MetaNetX MNXR28690

94. isotetradecanoyl-glycerol-3-phosphate O-acyltransferase, EC 2.3.1.15
   Glycerol 3-phosphate + H+ + fa1coa,Iso-C14:0 CoA Isotetradecanoyl-CoA => 1-isotetradecanoyl-sn-glycerol 3-phosphate (12-methyl-tridecanoyl, iso-C14) + CoA  (cytosol)
   Genes: Acinetobacter_baumannii_ATCC_17978__.RAST.CDS.872
   MetaNetX MNXR28664

95. isotetradecanoyl-1-acylglycerol-3-phosphate O-acyltransferase, EC 2.3.1.51
   1-isotetradecanoyl-sn-glycerol 3-phosphate (12-methyl-tridecanoyl, iso-C14) + fa1coa,Iso-C14:0 CoA Isotetradecanoyl-CoA => CoA + H+ + 1,2-diisotetradecanoyl-sn-glycerol 3-phosphate (12-methyl-tridecanoyl, iso-C14)  (cytosol)
   Genes: Acinetobacter_baumannii_ATCC_17978__.RAST.CDS.547 or Acinetobacter_baumannii_ATCC_17978__.RAST.CDS.774
   MetaNetX MNXR28673

96. isotetradecanoyl-phosphatidate cytidylyltransferase, EC 2.7.7.41
   CTP + H+ + 1,2-diisotetradecanoyl-sn-glycerol 3-phosphate (12-methyl-tridecanoyl, iso-C14) => CDP-1,2-diisotetradecanoylglycerol (12-methyl-tridecanoyl, iso-C14) + Diphosphate  (cytosol)
   Genes: Acinetobacter_baumannii_ATCC_17978__.RAST.CDS.3431
   MetaNetX MNXR80503

97. isotetradecanoyl-CDPdiacylglycerolsn-glycerol-3-phosphate 3-phosphatidyltransferase, EC 2.7.8.5
   CDP-1,2-diisotetradecanoylglycerol (12-methyl-tridecanoyl, iso-C14) + Glycerol 3-phosphate => CMP + H+ + Phosphatidylglycerophosphate (12-methyltridecanoyl, iso-C14)  (cytosol)
   Genes: Acinetobacter_baumannii_ATCC_17978__.RAST.CDS.1743
   MetaNetX MNXR28718

98. isotetradecanoyl-Phosphatidylglycerophosphate phosphohydrolase, EC 3.1.3.27
   H2O + Phosphatidylglycerophosphate (12-methyltridecanoyl, iso-C14) => Phosphatidylglycerol (12-methyltridecanoyl, iso-C14) + phosphate  (cytosol)
   Genes: Acinetobacter_baumannii_ATCC_17978__.RAST.CDS.1516
   MetaNetX MNXR28724